The Consensus Genome-Scale Metabolic Model of Yeast (SysBioChalmers/overflow): Beta-alanine metabolism
Organism: Saccharomyces cerevisiae S288C
6 reactions and 2 genes.

- 0.483596 prot_P47771 + 3-aminopropanal + H2O + NAD => beta-alanine + 2 H+ + NADH in the cytoplasm. aldehyde dehydrogenase (3-aminopropanal, NAD) (EC 1.2.1.3), encoded by ALD2 [YMR170C]. PMID 12586697. KEGG R00904; MetaNetX MNXR95748.
- 1.1329 prot_standard + 2-oxoglutarate + beta-alanine => L-glutamate + 3-oxopropanoate in the cytoplasm. beta-alanine:2-oxoglutarate aminotransferase (EC 2.6.1.19, 2.6.1.55), no gene assigned. KEGG R00908; MetaNetX MNXR95862. metabolites observed in metabolomics data (PR #156)
- 1.1329 prot_standard + L-glutamate + 3-oxopropanoate => 2-oxoglutarate + beta-alanine in the cytoplasm. beta-alanine:2-oxoglutarate aminotransferase (reversible) (EC 2.6.1.19, 2.6.1.55), no gene assigned. KEGG R00908; MetaNetX MNXR95862. metabolites observed in metabolomics data (PR #156)
- 1.1329 prot_standard + CoA + NAD + 3-oxopropanoate => acetyl-CoA + CO2 + NADH in the cytoplasm. 3-Oxopropanoate:NAD+ oxidoreductase (decarboxylating, CoA-acetylating) (EC 1.2.1.-, 1.2.1.18, 1.2.1.27), no gene assigned. KEGG R00705; MetaNetX MNXR101665. metabolites observed in metabolomics data (PR #156)
- 1.1329 prot_standard + CoA + NADP(+) + 3-oxopropanoate => acetyl-CoA + CO2 + NADPH in the cytoplasm. 3-Oxopropanoate:NADP+ oxidoreductase (decarboxylating, CoA-acetylating) (EC 1.2.1.-, 1.2.1.18), no gene assigned. KEGG R00706; MetaNetX MNXR106650. metabolites observed in metabolomics data (PR #156)
- 0.064103 prot_P54114 + 3-aminopropanal + H2O + NAD => beta-alanine + 2 H+ + NADH in the cytoplasm. aldehyde dehydrogenase (3-aminopropanal, NAD) (EC 1.2.1.3), encoded by ALD3 [YMR169C]. PMID 12586697. KEGG R00904; MetaNetX MNXR95748.